# Microbial metabolism in diverse environments - Bacillus velezensis UCMB5033 (part 2 of 2)
KEGG pathway bama01120
Organism: Bacillus velezensis UCMB5033 (Prokaryotes > Bacteria > Bacilli > Bacillus)
The steps and any description are KEGG's general ones. This genome's genes are matched to them by orthology.

Further reactions
  Succinate semialdehyde <=> Succinate. Succinate semialdehyde + NAD+ + H2O <=> Succinate + NADH + H+ (R00713, EC 1.2.1.16). Catalysed by succinate-semialdehyde dehydrogenase / glutarate-semialdehyde dehydrogenase: gabD.
  Succinate semialdehyde <=> Succinate. Succinate semialdehyde + NADP+ + H2O <=> Succinate + NADPH + H+ (R00714, EC 1.2.1.16, 1.2.1.79). Catalysed by succinate-semialdehyde dehydrogenase / glutarate-semialdehyde dehydrogenase: gabD.
  (S)-3-Hydroxybutanoyl-CoA <=> Acetoacetyl-CoA. (S)-3-Hydroxybutanoyl-CoA + NADP+ <=> Acetoacetyl-CoA + NADPH + H+ (R01976, EC 1.1.1.157). Catalysed by 3-hydroxybutyryl-CoA dehydrogenase: mmgB.
  L-Glutamate <=> L-Glutamine. 2 L-Glutamate + NADP+ <=> L-Glutamine + 2-Oxoglutarate + NADPH + H+ (R00114, EC 1.4.1.13). Catalysed by glutamate synthase (NADPH) large chain: gltA; glutamate synthase (NADPH) small chain: gltB.
  L-Glutamate <=> 2-Oxoglutarate. L-Glutamate + NAD+ + H2O <=> 2-Oxoglutarate + Ammonia + NADH + H+ (R00243, EC 1.4.1.2). Catalysed by glutamate dehydrogenase: gudB (RBAU_2251), rocG (RBAU_3637).
  2-Oxoglutarate <=> Succinyl-CoA. 2-Oxoglutarate + CoA + NAD+ <=> Succinyl-CoA + CO2 + NADH + H+ (R08549, EC 1.2.1.105). Catalysed by 2-oxoglutarate dehydrogenase E1 component: odhA (RBAU_1882); dihydrolipoyl dehydrogenase: acoL, pdhD, lpdV; 2-oxoglutarate dehydrogenase E2 component (dihydrolipoamide succinyltransferase): odhB (RBAU_1881).
  4-Aminobutanoate <=> Succinate semialdehyde. 4-Aminobutanoate + 2-Oxoglutarate <=> Succinate semialdehyde + L-Glutamate (R01648, EC 2.6.1.19). Catalysed by 4-aminobutyrate aminotransferase / (S)-3-amino-2-methylpropionate transaminase / 5-aminovalerate transaminase: gabT.
  L-Glutamyl-tRNA(Glu) <=> (S)-4-Amino-5-oxopentanoate. L-Glutamyl-tRNA(Glu) + NADPH + H+ <=> (S)-4-Amino-5-oxopentanoate + tRNA(Glu) + NADP+ (R04109, EC 1.2.1.70). Catalysed by glutamyl-tRNA reductase: hemA (RBAU_2661).
  (S)-4-Amino-5-oxopentanoate <=> 5-Aminolevulinate. 5-Aminolevulinate <=> (S)-4-Amino-5-oxopentanoate (R02272, EC 5.4.3.8). Catalysed by glutamate-1-semialdehyde 2,1-aminomutase: gsaB (RBAU_0853), hemL (RBAU_2656).
  5-Aminolevulinate <=> Porphobilinogen. 2 5-Aminolevulinate <=> Porphobilinogen + 2 H2O (R00036, EC 4.2.1.24). Catalysed by porphobilinogen synthase: hemB (RBAU_2657), RBAU_3894.
  Porphobilinogen <=> Hydroxymethylbilane. 4 Porphobilinogen + H2O <=> Hydroxymethylbilane + 4 Ammonia (R00084, EC 2.5.1.61). Catalysed by hydroxymethylbilane synthase: hemC (RBAU_2659).
  Hydroxymethylbilane <=> Uroporphyrinogen III. Hydroxymethylbilane <=> Uroporphyrinogen III + H2O (R03165, EC 4.2.1.75). Catalysed by uroporphyrinogen-III synthase: yjjA (RBAU_1186), hemD (RBAU_2658); uroporphyrinogen III methyltransferase / synthase: nasF (RBAU_0323).
  Uroporphyrinogen III <=> Precorrin 2. 2 S-Adenosyl-L-methionine + Uroporphyrinogen III <=> 2 S-Adenosyl-L-homocysteine + Precorrin 2 (R03194, EC 2.1.1.107). Catalysed by uroporphyrin-III C-methyltransferase: sumT (RBAU_1520); uroporphyrinogen III methyltransferase / synthase: nasF.
  3-Phospho-D-glycerate <=> 3-Phosphonooxypyruvate. 3-Phospho-D-glycerate + NAD+ <=> 3-Phosphonooxypyruvate + NADH + H+ (R01513, EC 1.1.1.95). Catalysed by D-3-phosphoglycerate dehydrogenase / 2-oxoglutarate reductase: yoaD (RBAU_1843), serA (RBAU_2261).
  Glycerone phosphate <=> Methylglyoxal. Glycerone phosphate <=> Methylglyoxal + Orthophosphate (R01016, EC 4.2.3.3). Catalysed by methylglyoxal synthase: mgsA (RBAU_2202).
  D-Ribose 5-phosphate <=> 5-Phospho-alpha-D-ribose 1-diphosphate. ATP + D-Ribose 5-phosphate <=> AMP + 5-Phospho-alpha-D-ribose 1-diphosphate (R01049, EC 2.7.6.1). Catalysed by ribose-phosphate pyrophosphokinase: prs (RBAU_0056).
  D-Lysine <=> 6-Amino-2-oxohexanoate. D-Lysine + 2-Oxo acid <=> 6-Amino-2-oxohexanoate + D-Amino acid (R02851, EC 2.6.1.21). Catalysed by D-alanine transaminase: dat (RBAU_0952).
  L-Serine <=> O-Acetyl-L-serine. L-Serine + Acetyl-CoA <=> O-Acetyl-L-serine + CoA (R00586, EC 2.3.1.30). Catalysed by serine O-acetyltransferase: cysE (RBAU_0101).
  Hydrogen sulfide + O-Acetyl-L-serine <=> Acetate + L-Cysteine. O-Acetyl-L-serine + Hydrogen sulfide <=> L-Cysteine + Acetate (R00897, EC 2.5.1.47). Catalysed by cysteine synthase: cysK (RBAU_0078), ytkP (RBAU_2845).
  L-Serine <=> 5,10-Methylenetetrahydromethanopterin. L-Serine + 5,6,7,8-Tetrahydromethanopterin <=> 5,10-Methylenetetrahydromethanopterin + Glycine + H2O (R09099, EC 2.1.2.1). Catalysed by glycine hydroxymethyltransferase: glyA.
  2-Phospho-D-glycerate <=> 3-Phospho-D-glycerate (R01518, EC 5.4.2.12). Catalysed by 2,3-bisphosphoglycerate-independent phosphoglycerate mutase: gpmI (RBAU_3262).
  alpha-D-Glucose 6-phosphate <=> beta-D-Fructose 6-phosphate (R02740, EC 5.3.1.9). Catalysed by glucose-6-phosphate isomerase: pgi.
  4-Hydroxybenzoate <=> Phenol. 4-Hydroxybenzoate <=> Phenol + CO2 (R01238, EC 4.1.1.61). Catalysed by vanillate/4-hydroxybenzoate decarboxylase subunit C: bsdC (RBAU_0354); flavin prenyltransferase: bsdB (RBAU_0353); vanillate/4-hydroxybenzoate decarboxylase subunit D: bsdD (RBAU_0355).
  Formate <=> CO2. Formate + NAD+ <=> H+ + CO2 + NADH (R00519, EC 1.17.1.9). Catalysed by formate dehydrogenase major subunit: yjgC (RBAU_1182), yrhE (RBAU_2569).
  2,3-Dihydroxytoluene <=> 2-Hydroxy-6-keto-2,4-heptadienoate. 2,3-Dihydroxytoluene + Oxygen <=> 2-Hydroxy-6-keto-2,4-heptadienoate (R04089, EC 1.13.11.2). Catalysed by catechol 2,3-dioxygenase: catE.
  S-(Hydroxymethyl)glutathione <=> S-Formylglutathione. S-(Hydroxymethyl)glutathione + NAD+ <=> S-Formylglutathione + NADH + H+ (R06983, EC 1.1.1.284). Catalysed by S-(hydroxymethyl)glutathione dehydrogenase / alcohol dehydrogenase: RBAU_0330, adhB (RBAU_0548).
  D-Gluconic acid <=> 6-Phospho-D-gluconate. ATP + D-Gluconic acid <=> ADP + 6-Phospho-D-gluconate (R01737, EC 2.7.1.12). Catalysed by gluconokinase: gntK (RBAU_3279).
  D-Gluconic acid <=> 2-Keto-D-gluconic acid. D-Gluconic acid + NADP+ <=> 2-Keto-D-gluconic acid + NADPH + H+ (R01739, EC 1.1.1.215). Catalysed by glyoxylate/hydroxypyruvate/2-ketogluconate reductase: yvcT.
  L-Aspartate 4-semialdehyde <=> (2S,4S)-4-Hydroxy-2,3,4,5-tetrahydrodipicolinate. L-Aspartate 4-semialdehyde + Pyruvate <=> (2S,4S)-4-Hydroxy-2,3,4,5-tetrahydrodipicolinate + H2O (R10147, EC 4.3.3.7). Catalysed by 4-hydroxy-tetrahydrodipicolinate synthase: RBAU_0527, dapA (RBAU_1638).
  3-Hydroxypimeloyl-CoA <=> 3-Oxopimeloyl-CoA. 3-Hydroxypimeloyl-CoA + NAD+ <=> 3-Oxopimeloyl-CoA + NADH + H+ (R05305, EC 1.1.1.35). Catalysed by 3-hydroxyacyl-CoA dehydrogenase: fadN.
  3-Oxopimeloyl-CoA <=> Glutaryl-CoA. 3-Oxopimeloyl-CoA + CoA <=> Glutaryl-CoA + Acetyl-CoA (R05586, EC 2.3.1.16). Catalysed by acetyl-CoA acyltransferase: fadA.
  (S)-Allantoin <=> Allantoate. (S)-Allantoin + H2O <=> Allantoate (R02425, EC 3.5.2.5). Catalysed by allantoinase: pucH (RBAU_3080).
  Urea <=> HCO3- + Ammonia. Urea + 2 H2O <=> HCO3- + 2 Ammonia (R13420, EC 3.5.1.5). Catalysed by urease subunit alpha: ureC (RBAU_3516); urease subunit beta: ureB (RBAU_3517); urease subunit gamma: ureA (RBAU_3518).
  Ammonia <=> L-Glutamine. ATP + L-Glutamate + Ammonia <=> ADP + Orthophosphate + L-Glutamine (R00253, EC 6.3.1.2). Catalysed by glutamine synthetase: glnA (RBAU_1709).
  Allantoate <=> (S)-Ureidoglycine. Allantoate + H2O <=> (S)-Ureidoglycine + Ammonia + CO2 (R02423, EC 3.5.3.9). Catalysed by allantoate deiminase: pucF (RBAU_3088).
  3'-Phosphoadenylyl sulfate <=> Adenylyl sulfate. 3'-Phosphoadenylyl sulfate + H2O <=> Adenylyl sulfate + Orthophosphate (R00508, EC 3.1.3.7). Catalysed by bifunctional oligoribonuclease and PAP phosphatase NrnA: nrnA (RBAU_2771).
  O-Succinyl-L-homoserine + Hydrogen sulfide <=> L-Homocysteine + Succinate (R01288, EC 2.5.1.48). Catalysed by cystathionine gamma-synthase: metI (RBAU_1155).
  D-Glucose 1-phosphate <=> UDP-glucose. UTP + D-Glucose 1-phosphate <=> Diphosphate + UDP-glucose (R00289, EC 2.7.7.9). Catalysed by UTP--glucose-1-phosphate uridylyltransferase: yngB (RBAU_1806), gtaB (RBAU_3421).
  UDP-glucose <=> UDP-glucuronate. UDP-glucose + H2O + 2 NAD+ <=> UDP-glucuronate + 2 NADH + 2 H+ (R00286, EC 1.1.1.22). Catalysed by UDPglucose 6-dehydrogenase: tuaD (RBAU_3412), ywqF (RBAU_3477).
  Ethanol <=> Acetaldehyde. Ethanol + NADP+ <=> Acetaldehyde + NADPH + H+ (R00746, EC 1.1.1.2). Catalysed by alcohol dehydrogenase (NADP+): adhA (RBAU_0536).
  Ethanol <=> Acetaldehyde. Ethanol + NAD+ <=> Acetaldehyde + NADH + H+ (R00754, EC 1.1.1.1). Catalysed by S-(hydroxymethyl)glutathione dehydrogenase / alcohol dehydrogenase: RBAU_0330, adhB; alcohol dehydrogenase, propanol-preferring: adh (RBAU_1718).
  D-Fructose 1-phosphate <=> Glycerone phosphate. D-Fructose 1-phosphate <=> Glycerone phosphate + D-Glyceraldehyde (R02568, EC 4.1.2.13). Catalysed by fructose-bisphosphate aldolase, class II: fbaA.
  alpha-D-Glucose <=> beta-D-Glucose (R01602, EC 5.1.3.3). Catalysed by aldose 1-epimerase: galM (RBAU_1821).
  beta-D-Glucose <=> D-Glucono-1,5-lactone. beta-D-Glucose + NAD+ <=> D-Glucono-1,5-lactone + NADH + H+ (R01520, EC 1.1.1.47). Catalysed by glucose 1-dehydrogenase: ycdF (RBAU_0281), gdh (RBAU_0391).
  beta-D-Glucose <=> D-Glucono-1,5-lactone. beta-D-Glucose + NADP+ <=> D-Glucono-1,5-lactone + NADPH + H+ (R01521, EC 1.1.1.47). Catalysed by glucose 1-dehydrogenase: ycdF, gdh.
  beta-D-Glucose <=> beta-D-Glucose 6-phosphate. ATP + beta-D-Glucose <=> ADP + beta-D-Glucose 6-phosphate (R01600, EC 2.7.1.2). Catalysed by glucokinase: glcK (RBAU_2452).
  alpha-D-Glucose <=> alpha-D-Glucose 6-phosphate. ATP + alpha-D-Glucose <=> ADP + alpha-D-Glucose 6-phosphate (R01786, EC 2.7.1.2). Catalysed by glucokinase: glcK.
  D-Glucose 1-phosphate <=> alpha-D-Glucose 6-phosphate (R00959, EC 5.4.2.2). Catalysed by phosphoglucomutase: pgcA (RBAU_0920).
  myo-Inositol <=> 2,4,6/3,5-Pentahydroxycyclohexanone. myo-Inositol + NAD+ <=> 2,4,6/3,5-Pentahydroxycyclohexanone + NADH + H+ (R01183, EC 1.1.1.18). Catalysed by myo-inositol 2-dehydrogenase / D-chiro-inositol 1-dehydrogenase: iolG (RBAU_3799).
  2,4,6/3,5-Pentahydroxycyclohexanone <=> 3D-3,5/4-Trihydroxycyclohexane-1,2-dione. 2,4,6/3,5-Pentahydroxycyclohexanone <=> 3D-3,5/4-Trihydroxycyclohexane-1,2-dione + H2O (R02782, EC 4.2.1.44). Catalysed by inosose dehydratase: iolE (RBAU_3801).
  3D-3,5/4-Trihydroxycyclohexane-1,2-dione <=> 5-Deoxy-D-glucuronate. 3D-3,5/4-Trihydroxycyclohexane-1,2-dione + H2O <=> 5-Deoxy-D-glucuronate (R08603, EC 3.7.1.22). Catalysed by 3D-(3,5/4)-trihydroxycyclohexane-1,2-dione acylhydrolase (decyclizing): iolD (RBAU_3802).
  5-Deoxy-D-glucuronate <=> 2-Deoxy-5-keto-D-gluconic acid (R08503, EC 5.3.1.30). Catalysed by 5-deoxy-glucuronate isomerase: iolB (RBAU_3804).
  2-Deoxy-5-keto-D-gluconic acid <=> 2-Deoxy-5-keto-D-gluconic acid 6-phosphate. 2-Deoxy-5-keto-D-gluconic acid + ATP <=> 2-Deoxy-5-keto-D-gluconic acid 6-phosphate + ADP (R05661, EC 2.7.1.92). Catalysed by 5-dehydro-2-deoxygluconokinase: iolC (RBAU_3803).
  2-Deoxy-5-keto-D-gluconic acid 6-phosphate <=> Glycerone phosphate. 2-Deoxy-5-keto-D-gluconic acid 6-phosphate <=> 3-Oxopropanoate + Glycerone phosphate (R05378, EC 4.1.2.29). Catalysed by 6-phospho-5-dehydro-2-deoxy-D-gluconate aldolase: iolJ (RBAU_3796).
  Benzoyl phosphate <=> Benzoate. Benzoyl phosphate + H2O <=> Benzoate + Orthophosphate (R01421, EC 3.6.1.7). Catalysed by acylphosphatase: acyP (RBAU_0760).
  D-Glucuronate <=> D-Fructuronate (R01482, EC 5.3.1.12). Catalysed by glucuronate isomerase: uxaC.
  L-Homoserine <=> O-Phospho-L-homoserine. ATP + L-Homoserine <=> ADP + O-Phospho-L-homoserine (R01771, EC 2.7.1.39). Catalysed by homoserine kinase: thrB (RBAU_3065).
  O-Phospho-L-homoserine <=> L-Threonine. O-Phospho-L-homoserine + H2O <=> L-Threonine + Orthophosphate (R01466, EC 4.2.3.1). Catalysed by threonine synthase: thrC (RBAU_3066).
  L-Homoserine <=> L-Aspartate 4-semialdehyde. L-Homoserine + NAD+ <=> L-Aspartate 4-semialdehyde + NADH + H+ (R01773, EC 1.1.1.3). Catalysed by homoserine dehydrogenase: hom (RBAU_3067).
  L-Homoserine <=> L-Aspartate 4-semialdehyde. L-Homoserine + NADP+ <=> L-Aspartate 4-semialdehyde + NADPH + H+ (R01775, EC 1.1.1.3). Catalysed by homoserine dehydrogenase: hom.
  L-Homoserine <=> O-Succinyl-L-homoserine. Succinyl-CoA + L-Homoserine <=> CoA + O-Succinyl-L-homoserine (R01777, EC 2.3.1.46). Catalysed by homoserine O-succinyltransferase/O-acetyltransferase: metA (RBAU_1969).
  Pectate <=> 4-(4-Deoxy-alpha-D-gluc-4-enuronosyl)-D-galacturonate. Pectate <=> 4-(4-Deoxy-alpha-D-gluc-4-enuronosyl)-D-galacturonate + Pectate (R02361, EC 4.2.2.2). Catalysed by pectate lyase: pel (RBAU_0744).
  (S)-Lactate <=> Pyruvate. (S)-Lactate + NAD+ <=> Pyruvate + NADH + H+ (R00703, EC 1.1.1.27). Catalysed by L-lactate dehydrogenase: ldh (RBAU_0301).
  4-Hydroxyphenylacetate <=> 3,4-Dihydroxyphenylacetate. 4-Hydroxyphenylacetate + Oxygen + NADH + H+ <=> 3,4-Dihydroxyphenylacetate + NAD+ + H2O (R02698, EC 1.14.14.9). Catalysed by 4-hydroxyphenylacetate 3-monooxygenase: yoaI (RBAU_0233).
  N-Succinyl-LL-2,6-diaminoheptanedioate <=> LL-2,6-Diaminoheptanedioate. N-Succinyl-LL-2,6-diaminoheptanedioate + H2O <=> Succinate + LL-2,6-Diaminoheptanedioate (R02734, EC 3.5.1.18). Catalysed by succinyl-diaminopimelate desuccinylase: ytjP (RBAU_2846).
  LL-2,6-Diaminoheptanedioate <=> meso-2,6-Diaminoheptanedioate (R02735, EC 5.1.1.7). Catalysed by diaminopimelate epimerase: dapF (RBAU_3058).
  meso-2,6-Diaminoheptanedioate <=> L-Lysine. meso-2,6-Diaminoheptanedioate <=> L-Lysine + CO2 (R00451, EC 4.1.1.20). Catalysed by diaminopimelate decarboxylase: lysA (RBAU_2287).
  4-Hydroxy-3-methoxy-benzaldehyde <=> Vanillate. 4-Hydroxy-3-methoxy-benzaldehyde + NAD+ + H2O <=> Vanillate + NADH + H+ (R05699, EC 1.2.1.67). Catalysed by vanillin dehydrogenase: yfmT (RBAU_0731).
  D-Fructose <=> D-Fructose 1-phosphate. Protein N(pi)-phospho-L-histidine + D-Fructose <=> Protein histidine + D-Fructose 1-phosphate (R03232, EC 2.7.1.202). Catalysed by fructose PTS system EIIBC or EIIC component: fruA (RBAU_1397).
  2-Carboxy-2,5-dihydro-5-oxofuran-2-acetate <=> 2-Oxo-2,3-dihydrofuran-5-acetate. 2-Carboxy-2,5-dihydro-5-oxofuran-2-acetate <=> 2-Oxo-2,3-dihydrofuran-5-acetate + CO2 (R03470, EC 4.1.1.44). Catalysed by 4-carboxymuconolactone decarboxylase: RBAU_3207, pcaC (RBAU_3904).
  D-Allose 6-phosphate <=> D-Allulose 6-phosphate (R09030, EC 5.3.1.6). Catalysed by ribose 5-phosphate isomerase B: ywlF.
  3-Hydroxy-3-(4-methylpent-3-en-1-yl)glutaryl-CoA <=> 7-Methyl-3-oxo-6-octenoyl-CoA. 3-Hydroxy-3-(4-methylpent-3-en-1-yl)glutaryl-CoA <=> 7-Methyl-3-oxo-6-octenoyl-CoA + Acetate (R08090, EC 4.1.3.4). Catalysed by hydroxymethylglutaryl-CoA lyase: yngG (RBAU_1810).
  7-Methyl-3-oxo-6-octenoyl-CoA <=> 5-Methylhex-4-enoyl-CoA + Acetyl-CoA. 7-Methyl-3-oxo-6-octenoyl-CoA + CoA <=> 5-Methylhex-4-enoyl-CoA + Acetyl-CoA (R08091, EC 2.3.1.16). Catalysed by acetyl-CoA acyltransferase: fadA.
  5-Methyl-3-oxo-4-hexenoyl-CoA <=> 3-Methylcrotonyl-CoA. 5-Methyl-3-oxo-4-hexenoyl-CoA + CoA <=> 3-Methylcrotonyl-CoA + Acetyl-CoA (R08095, EC 2.3.1.16). Catalysed by acetyl-CoA acyltransferase: fadA.
  O-Phospho-L-serine <=> 3-Phosphonooxypyruvate. O-Phospho-L-serine + 2-Oxoglutarate <=> 3-Phosphonooxypyruvate + L-Glutamate (R04173, EC 2.6.1.52). Catalysed by phosphoserine aminotransferase: serC (RBAU_0988).
  2,3,4,5-Tetrahydrodipicolinate <=> (2S,4S)-4-Hydroxy-2,3,4,5-tetrahydrodipicolinate. 2,3,4,5-Tetrahydrodipicolinate + NAD+ + H2O <=> (2S,4S)-4-Hydroxy-2,3,4,5-tetrahydrodipicolinate + NADH + H+ (R04198, EC 1.17.1.8). Catalysed by 4-hydroxy-tetrahydrodipicolinate reductase: dapB (RBAU_2203).
  2,3,4,5-Tetrahydrodipicolinate <=> (2S,4S)-4-Hydroxy-2,3,4,5-tetrahydrodipicolinate. 2,3,4,5-Tetrahydrodipicolinate + NADP+ + H2O <=> (2S,4S)-4-Hydroxy-2,3,4,5-tetrahydrodipicolinate + NADPH + H+ (R04199, EC 1.17.1.8). Catalysed by 4-hydroxy-tetrahydrodipicolinate reductase: dapB.
  N-Succinyl-LL-2,6-diaminoheptanedioate <=> N-Succinyl-2-L-amino-6-oxoheptanedioate. N-Succinyl-LL-2,6-diaminoheptanedioate + 2-Oxoglutarate <=> N-Succinyl-2-L-amino-6-oxoheptanedioate + L-Glutamate (R04475, EC 2.6.1.17). Catalysed by acetylornithine/N-succinyldiaminopimelate aminotransferase: argD (RBAU_1082).
  3-Sulfocatechol <=> 2-Hydroxymuconate. 3-Sulfocatechol + Oxygen + H2O <=> 2-Hydroxymuconate + Sulfite (R07795, EC 1.13.11.2). Catalysed by catechol 2,3-dioxygenase: catE.
  Parathion <=> Paraoxon. Parathion + [Reduced NADPH---hemoprotein reductase] + Oxygen <=> Paraoxon + [Oxidized NADPH---hemoprotein reductase] + Sulfur + H2O (R05259, EC 1.14.14.1). Catalysed by cytochrome P450 / NADPH-cytochrome P450 reductase: cypD (RBAU_0722), cypB (RBAU_2563).
  Chloroacetaldehyde <=> Chloroacetic acid. Chloroacetaldehyde + NAD+ + H2O <=> Chloroacetic acid + NADH + H+ (R05286, EC 1.2.1.3). Catalysed by aldehyde dehydrogenase (NAD+): dhaS, ywdH, aldX.
  Chloroacetic acid <=> Glycolate. Chloroacetic acid + H2O <=> Glycolate + Hydrochloric acid (R05287, EC 3.8.1.2). Catalysed by 2-haloacid dehalogenase: yfnB (RBAU_0218).
  trans-3-Chloro-2-propene-1-ol <=> trans-3-Chloroallyl aldehyde. trans-3-Chloro-2-propene-1-ol + NAD+ <=> trans-3-Chloroallyl aldehyde + NADH + H+ (R05233, EC 1.1.1.1). Catalysed by S-(hydroxymethyl)glutathione dehydrogenase / alcohol dehydrogenase: RBAU_0330, adhB; alcohol dehydrogenase, propanol-preferring: adh.
  trans-3-Chloroallyl aldehyde <=> trans-3-Chloroacrylic acid. trans-3-Chloroallyl aldehyde + H2O <=> trans-3-Chloroacrylic acid + 2 H+ (R05237, EC 1.2.1.3). Catalysed by aldehyde dehydrogenase (NAD+): dhaS, ywdH, aldX.
  cis-3-Chloro-2-propene-1-ol <=> cis-3-Chloroallyl aldehyde. cis-3-Chloro-2-propene-1-ol + NAD+ <=> cis-3-Chloroallyl aldehyde + NADH + H+ (R05234, EC 1.1.1.1). Catalysed by S-(hydroxymethyl)glutathione dehydrogenase / alcohol dehydrogenase: RBAU_0330, adhB; alcohol dehydrogenase, propanol-preferring: adh.
  cis-3-Chloroallyl aldehyde <=> cis-3-Chloroacrylic acid. cis-3-Chloroallyl aldehyde + H2O <=> cis-3-Chloroacrylic acid + 2 H+ (R05238, EC 1.2.1.3). Catalysed by aldehyde dehydrogenase (NAD+): dhaS, ywdH, aldX.
  3-Vinylcatechol <=> 2-Hydroxy-6-oxoocta-2,4,7-trienoate. 3-Vinylcatechol + Oxygen <=> 2-Hydroxy-6-oxoocta-2,4,7-trienoate (R05404, EC 1.13.11.2). Catalysed by catechol 2,3-dioxygenase: catE.
  Benzoylacetyl-CoA <=> Benzoyl-CoA. Benzoylacetyl-CoA + CoA <=> Benzoyl-CoA + Acetyl-CoA (R05506, EC 2.3.1.16). Catalysed by acetyl-CoA acyltransferase: fadA.
  4-Chlorocatechol <=> 5-Chloro-2-hydroxymuconic semialdehyde. 4-Chlorocatechol + Oxygen <=> 5-Chloro-2-hydroxymuconic semialdehyde (R05406, EC 1.13.11.2). Catalysed by catechol 2,3-dioxygenase: catE.
  D-Mannonate <=> 2-Dehydro-3-deoxy-D-gluconate. D-Mannonate <=> 2-Dehydro-3-deoxy-D-gluconate + H2O (R05606, EC 4.2.1.8). Catalysed by mannonate dehydratase: uxuA (RBAU_1775).
  1-Hydroxymethylnaphthalene <=> 1-Naphthaldehyde. 1-Hydroxymethylnaphthalene + NAD+ <=> 1-Naphthaldehyde + NADH + H+ (R06917, EC 1.1.1.1). Catalysed by S-(hydroxymethyl)glutathione dehydrogenase / alcohol dehydrogenase: RBAU_0330, adhB; alcohol dehydrogenase, propanol-preferring: adh.
  (2-Naphthyl)methanol <=> 2-Naphthaldehyde. (2-Naphthyl)methanol + NAD+ <=> 2-Naphthaldehyde + NADH + H+ (R06927, EC 1.1.1.1). Catalysed by S-(hydroxymethyl)glutathione dehydrogenase / alcohol dehydrogenase: RBAU_0330, adhB; alcohol dehydrogenase, propanol-preferring: adh.
  3-Hydroxy-5-oxohexanoate <=> 3-Hydroxy-5-oxohexanoyl-CoA. 3-Hydroxy-5-oxohexanoate + Acetyl-CoA <=> 3-Hydroxy-5-oxohexanoyl-CoA + Acetate (R07832, EC 2.8.3.8). Catalysed by acetate CoA/acetoacetate CoA-transferase alpha subunit: yodS (RBAU_1925); acetate CoA/acetoacetate CoA-transferase beta subunit: yodR (RBAU_1924).
  1D-chiro-Inositol <=> 1-Keto-D-chiro-inositol. 1D-chiro-Inositol + NAD+ <=> 1-Keto-D-chiro-inositol + NADH + H+ (R09951, EC 1.1.1.369). Catalysed by myo-inositol 2-dehydrogenase / D-chiro-inositol 1-dehydrogenase: iolG.
  1-Keto-D-chiro-inositol <=> 2,4,6/3,5-Pentahydroxycyclohexanone (R09952, EC 5.3.99.11). Catalysed by 2-keto-myo-inositol isomerase: iolI (RBAU_3797).
  scyllo-Inositol <=> 2,4,6/3,5-Pentahydroxycyclohexanone. scyllo-Inositol + NADP+ <=> 2,4,6/3,5-Pentahydroxycyclohexanone + NADPH + H+ (R09954, EC 1.1.1.371, 1.1.1.-). Catalysed by scyllo-inositol 2-dehydrogenase (NADP+): yvaA (RBAU_3203); scyllo-inositol 2-dehydrogenase (NADP+): yulF (RBAU_2952).
  Methanesulfonic acid <=> Sulfite. Methanesulfonic acid + Reduced FMN + Oxygen <=> FMN + Sulfite + H2O + Formaldehyde (R10206, EC 1.14.14.34, 1.14.14.5). Catalysed by alkanesulfonate monooxygenase: ssuD (RBAU_0876).
  3,24-Dioxocholest-4-en-26-oyl-CoA <=> 3-Oxochol-4-en-24-oyl-CoA. 3,24-Dioxocholest-4-en-26-oyl-CoA + CoA <=> 3-Oxochol-4-en-24-oyl-CoA + Propanoyl-CoA (R13467, EC 2.3.1.16). Catalysed by acetyl-CoA acyltransferase: fadA.
  3,22-Dioxochol-4-en-24-oyl-CoA <=> 3-Oxopregnene-20-carboxyl-CoA. 3,22-Dioxochol-4-en-24-oyl-CoA + CoA <=> 3-Oxopregnene-20-carboxyl-CoA + Acetyl-CoA (R13471, EC 2.3.1.16). Catalysed by acetyl-CoA acyltransferase: fadA.
  3-[(3aS,4S,5R,7aS)-5-Hydroxy-7a-methyl-1-oxooctahydro-1H-inden-4-yl]-3-oxopropanoyl-CoA <=> (3aS,4S,5R,7aS)-5-Hydroxy-7a-methyl-1-oxooctahydro-1H-indene-4-carboxyl-CoA + Acetyl-CoA. 3-[(3aS,4S,5R,7aS)-5-Hydroxy-7a-methyl-1-oxooctahydro-1H-inden-4-yl]-3-oxopropanoyl-CoA + CoA <=> (3aS,4S,5R,7aS)-5-Hydroxy-7a-methyl-1-oxooctahydro-1H-indene-4-carboxyl-CoA + Acetyl-CoA (R13479, EC 2.3.1.16). Catalysed by acetyl-CoA acyltransferase: fadA.
  9-Carboxy-6-methyl-3,7-dioxononanoyl-CoA <=> 7-Carboxy-4-methyl-5-oxoheptanoyl-CoA. 9-Carboxy-6-methyl-3,7-dioxononanoyl-CoA + CoA <=> 7-Carboxy-4-methyl-5-oxoheptanoyl-CoA + Acetyl-CoA (R13483, EC 2.3.1.16). Catalysed by acetyl-CoA acyltransferase: fadA.

Modules complete in this genome
  Formaldehyde assimilation, ribulose monophosphate pathway (M00345)
  Pentose phosphate pathway (Pentose phosphate cycle) (M00004)
  Pentose phosphate pathway, oxidative phase, glucose-6P => ribulose-5P (M00006)
  Pentose phosphate pathway, non-oxidative phase, fructose-6P => ribose-5P (M00007)
  Assimilatory sulfate reduction, sulfate => H2S (M00176)
  Assimilatory nitrate reduction, nitrate => ammonia (M00531)
  Galacturonate degradation, bacteria, galacturonate => pyruvate + glyceraldehyde-3P (M00631)
  Phosphate acetyltransferase-acetate kinase pathway, acetyl-CoA => acetate (M00579)
  Methylcitrate cycle (M00982)
